Methionine and cysteine metabolism in Ruminococcus flavefaciens
Subsystem of Ruminococcus flavefaciens FD-1 (cgj-tang/MAMBO_MCMC_run), a genome-scale metabolic model of Ruminococcus flavefaciens. It holds 8 reactions and 10 genes.
The model file names no subsystems; reactions are grouped by the subsystem or pathway that their identifiers have in BiGG, VMH, KEGG or MetaCyc, so a group may be only a fragment of its pathway.

- S-Adenosyl-L-homocysteine + H2O ⇌ Adenosine + L-homocysteine in the cytosol. adenosylhomocysteinase (EC 3.3.1.1), encoded by g.2724.peg.610 [g83] or g.2724.peg.12 [g84] or g.2724.peg.3382 [g85].
- 5-Methyltetrahydrofolate + L-homocysteine ⇌ H+ + L-methionine + 5,6,7,8-Tetrahydrofolate in the cytosol. 5-MethyltetrahydrofolateL-homocysteine S-methyltransferase (EC 2.1.1.13), encoded by 641112.4.peg.525 [g434].
- 5 Methyltetrahydropteroyltri L glutamate + L-homocysteine → L-methionine + Tetrahydropteroyltri L glutamate in the cytosol. 5 methyltetrahydropteroyltriglutamate homocysteine S methyltransferase (EC 2.1.1.14), encoded by 641112.4.peg.2897 [g437].
- S-Adenosyl-L-homocysteine + H2O ⇌ Adenine + S-Ribosyl-L-homocysteine in the cytosol. S-adenosylhomocysteine nucleosidase reversible (EC 3.2.2.9), encoded by g.2724.peg.2991 [g86] and g.2724.peg.2991 [g86].
- H2O + S-Ribosyl-L-homocysteine → L-homocysteine + D-ribose in the cytosol. ribosylhomocysteinase (EC 4.4.1.21), no gene assigned.
- 3-Mercaptolactate + NAD+ ⇌ H+ + 3-mercaptopyruvate + NADH in the cytosol. 3-Mercaptolactate:NAD+ oxidoreductase (EC 1.1.1.27), encoded by g.2724.peg.2265 [g6].
- Acetyl-CoA + L-serine → O-Acetyl-L-serine + CoA in the cytosol. Serine acetyltransferase (EC 2.3.1.30), encoded by 641112.4.peg.3742 [g551].
- O-Acetyl-L-serine + Reduced thioredoxin + thiosulfate(2-) ⇌ acetate + L-cysteine + H+ + Sulfite + Oxidized thioredoxin in the cytosol. cysteine synthase (Thiosulfate) (EC 2.5.1.47), encoded by 641112.4.peg.1074 [g208] or 641112.4.peg.1848 [g209].

Genes: g.2724.peg.610, g.2724.peg.12, g.2724.peg.3382, g.2724.peg.2991, 641112.4.peg.1074, 641112.4.peg.1848, g.2724.peg.2265, 641112.4.peg.525, 641112.4.peg.2897, 641112.4.peg.3742